Glucosinolate biosynthesis in an organism or community that the file does not name
Subsystem of model_Cparapsilosis_Clean (Jeong-Ih-Shin/polymicrobial-otitis-gem), a genome-scale metabolic model of an organism or community that the file does not name. It holds 4 reactions and 2 genes.

1. L-Isoleucine + 2-Oxoglutarate <=> (S)-3-Methyl-2-oxopentanoic acid + L-Glutamate, EC 2.6.1.42
   C00407_L-Isoleucine + C00026_2-Oxoglutarate ⇌ C00671_(S)-3-Methyl-2-oxopentanoic acid + C00025_L-Glutamate  (mitochondria)
   Genes: CPAR2_503520 or CPAR2_211080

2. L-Valine + 2-Oxoglutarate <=> 3-Methyl-2-oxobutanoic acid + L-Glutamate, EC 2.6.1.42
   C00026_2-Oxoglutarate + C00183_L-Valine ⇌ C00025_L-Glutamate + C00141_3-Methyl-2-oxobutanoic acid  (mitochondria)
   Genes: CPAR2_503520 or CPAR2_211080

3. L-Valine + 2-Oxoglutarate <=> 3-Methyl-2-oxobutanoic acid + L-Glutamate, EC 2.6.1.42, 2.6.1.6
   C00183_L-Valine + C00026_2-Oxoglutarate ⇌ C00141_3-Methyl-2-oxobutanoic acid + C00025_L-Glutamate  (cytoplasmic)
   Genes: CPAR2_211080 or CPAR2_503520

4. L-Leucine + 2-Oxoglutarate <=> 4-Methyl-2-oxopentanoate + L-Glutamate, EC 2.6.1.42, 2.6.1.67, 2.6.1.6
   C00123_L-Leucine + C00026_2-Oxoglutarate ⇌ C00233_4-Methyl-2-oxopentanoate + C00025_L-Glutamate  (cytoplasmic)
   Genes: CPAR2_211080 or CPAR2_503520